Organism: Escherichia coli
Category: Metabolic

Summary:
Phospholipids are membrane components in E. coli. The major phospholipids of E. coli are phosphatidylethanolamine, phosphatidylglycerol and cardiolipin. All phospholipids contain sn-glycerol-3-phosphate esterified with fatty acids at the sn-1 and sn-2 positions. The reaction starts from a glycerone phosphate (dihydroxyacetone phosphate) produced in glycolysis. The glycerone phosphate is transformed to a sn-glycerol 3-phosphate (glycerol 3 phosphate) by NADPH driven glycerol-3-phosphate dehydrogenase. Sn-glycerol 3-phosphate is transformed to a 1-acyl-sn-glycerol 3-phosphate(1-oleyl-2-lyso-phosphatidate , 1-palmitoylglycerol 3-phosphate , 1-stearoyl-sn-glycerol 3-phosphate). This can be achieve by a sn-glycerol-3-phosphate 1-0-acyltransferase that interacts either with a long-chain acyl-CoA or with an acyl-[acp]. The 1-acyl-sn-glycerol 3-phosphate is transformed into a 1,2-diacyl-sn-glycerol 3-phosphate through a 1-acylglycerol-3-phosphate O-acyltransferase. This compound is then converted into a CPD-diacylglycerol through a CTP (phosphatidate cytididyltransferase. CPD-diacylglycerol can be transformed either to a L-1-phosphatidylserine or a L-1-phosphatidylglycerol-phosphate through a phosphatidylserine synthase or a phosphatidylglycerophosphate synthase respectively. The L-1-phosphatidylserine transforms into L-1-phosphatidylethanolamine through a phosphatidylserine decarboxylase, o the other hand L-1-phosphatidylglycerol-phosphate gets transformed into a L-1-phosphatidyl-glycerol through a phosphatidylglycerophosphatase. These 2 products combines produce a cardiolipin and a ethanolamine. The L-1 phosphatidyl-glycerol can also interact with cardiolipin synthase resulting in a glycerol and a cardiolipin.

References:
PMID 26443744

Pathway: Phospholipid Biosynthesis CL(10:0/16:1(11Z)/16:1(11Z)/20:1(13Z)) (PW756903)